SRR9274990.asm1 (Gibbons-Lab/2021_microbiome_course_data): Anaplerotic Reactions
Organism: an organism or community that the file does not name
4 reactions and 5 genes.
The model file names no subsystems; reactions are grouped by the subsystem or pathway that their identifiers have in BiGG, VMH, KEGG or MetaCyc, so a group may be only a fragment of its pathway.

- L-Malate + Nicotinamide adenine dinucleotide phosphate → CO2 + Nicotinamide adenine dinucleotide phosphate - reduced + Pyruvate in the cytosol. Malic enzyme (NADP) (EC 1.1.1.40), encoded by k141_66_13. Rhea 18253, 18254; KEGG R00216; MetaNetX MNXR101443.
- H2O + Diphosphate → H+ + 2 Phosphate in the cytosol. Inorganic diphosphatase (EC 3.6.1.1), encoded by k141_19_72 or k141_28_154 or k141_31_20. Rhea 24576, 24577; KEGG R00004; MetaNetX MNXR100808.
- H2O + Inorganic triphosphate → H+ + Phosphate + Diphosphate in the cytosol. Inorganic triphosphatase (EC 3.6.1.25), encoded by k141_28_154 or k141_31_20. Rhea 14157, 14158; KEGG R00138; MetaNetX MNXR103069.
- CO2 + H2O + Phosphoenolpyruvate → H+ + Oxaloacetate + Phosphate in the cytosol. Phosphoenolpyruvate carboxylase (EC 4.1.1.31), encoded by k141_44_54. Rhea 23072, 23073; KEGG R00345; MetaNetX MNXR103096.

Genes: k141_66_13, k141_19_72, k141_28_154, k141_31_20, k141_44_54